Gut microbiome atlas model msp_0286: Galactose metabolism
Organism: Ruminococcus sp. 37 24 & sp. 2789STDY5834934 (metagenomic species pangenome msp_0286)
17 reactions.
The model file names no subsystems; reactions are grouped by the subsystem or pathway that their identifiers have in BiGG, VMH, KEGG or MetaCyc, so a group may be only a fragment of its pathway.

- UDP-glucose <-> UDP-galactose in the cytosol. UDPglucose 4-epimerase (EC 5.1.3.2), no gene assigned.
- UDP-galactose <-> UDP-D-galacto-1,4-furanose in the cytosol. UDP-D-galactopyranose furanomutase (EC 5.4.99.9), no gene assigned.
- UDP-glucose + D-Galactose 1-phosphate <-> UDP-galactose + Glucose-1-phosphate in the cytosol. UDPglucose:alpha-D-galactose-1-phosphate uridylyltransferase (EC 2.7.7.12), no gene assigned.
- H2O + Galactosylglycerol -> Glycerol + Galactose in the cytosol. Galactosylglycerol galactohydrolase (EC 3.2.1.22), no gene assigned.
- ATP + Galactose -> ADP + D-Galactose 1-phosphate in the cytosol. ATP:D-galactose 1-phosphotransferase (EC 2.7.1.6), no gene assigned.
- H2O + Galactinol -> Galactose + L-Inositol in the cytosol. 1-alpha-D-Galactosyl-myo-inositol galactohydrolase (EC 3.2.1.22), no gene assigned.
- H2O + Epimelibiose -> Galactose + D-Mannose in the cytosol. Epimelibiose galactohydrolase (EC 3.2.1.22), no gene assigned.
- H2O + Melibiitol -> Galactose + Sorbitol in the cytosol. Melibiitol galactohydrolase (EC 3.2.1.22), no gene assigned.
- ATP + D-Tagatose 6-phosphate -> ADP + D-Tagatose 1,6-biphosphate in the cytosol. ATP:D-tagatose-6-phosphate 1-phosphotransferase (EC 2.7.1.11, 2.7.1.144, 2.7.1.145, 2.7.1.56), no gene assigned.
- ITP + D-Tagatose 6-phosphate <-> IDP + D-Tagatose 1,6-biphosphate in the cytosol. ITP:D-Tagatose 6-phosphate 1-phosphotransferase (EC 2.7.1.11), no gene assigned.
- CTP + D-Tagatose 6-phosphate -> CDP + D-Tagatose 1,6-biphosphate in the cytosol. CTP:D-Tagatose 6-phosphate 1-phosphotransferase (EC 2.7.1.11), no gene assigned.
- UTP + D-Tagatose 6-phosphate -> UDP + D-Tagatose 1,6-biphosphate in the cytosol. UTP:D-Tagatose 6-phosphate 1-phosphotransferase (EC 2.7.1.11), no gene assigned.
- H2O + Stachyose -> Galactose + Melitose in the cytosol. a-galactosidase (stachyose) (EC 3.2.1.22), no gene assigned.
- H2O + Melitose -> Sucrose + Galactose in the cytosol. Raffinose galactohydrolase (EC 3.2.1.22), no gene assigned.
- H2O + Sucrose -> D-Glucose + D-Fructose in the cytosol. alpha-D-Glucoside glucohydrolase (EC 3.2.1.20, 3.2.1.26, 3.2.1.48), no gene assigned.
- H2O + Manninotriose -> Galactose + Melibiose in the cytosol. rxn03838 (EC 3.2.1.22), no gene assigned.
- H2O + Melibiose -> D-Glucose + Galactose in the cytosol. alpha-D-Glucoside glucohydrolase (EC 3.2.1.20, 3.2.1.22), no gene assigned.